(5Z)-dodecenoate biosynthesis II in an organism or community that the file does not name
Subsystem of Mada85 (Talon-Jost/SynCom), a genome-scale metabolic model of an organism or community that the file does not name. It holds 62 reactions and 14 genes.

reaction | equation | compartment | EC | gene rule | PMID
Dodecanoyl-[acyl-carrier protein]:malonyl-CoA C-acyltransferase(decarboxylating, oxoacyl- and enoyl-reducing) | H+ + NADH + (2E)-Dodecenoyl-[acp] → NAD + Dodecanoyl-ACP | cytosol | 2.3.1.86 | gnl_DSMZ_unitig_0_quiver_consensus_1211454_1209952 or gnl_DSMZ_unitig_0_quiver_consensus_1603439_1601883 or gnl_DSMZ_unitig_0_quiver_consensus_1694749_1694015 or gnl_DSMZ_unitig_0_quiver_consensus_230616_232151 or gnl_DSMZ_unitig_0_quiver_consensus_2468407_2469864 or gnl_DSMZ_unitig_0_quiver_consensus_3286444_3284924 or gnl_DSMZ_unitig_0_quiver_consensus_3290006_3288423 or gnl_DSMZ_unitig_0_quiver_consensus_516676_518130 or gnl_DSMZ_unitig_0_quiver_consensus_912853_911351 | -
dodecanoyl-[acyl-carrier-protein]:malonyl-[acyl-carrier-protein] C-acyltransferase (decarboxylating) | H+ + Dodecanoyl-ACP + Malonyl-acyl-carrierprotein- → CO2 + 3-oxotetradecanoyl-acp + ACP | cytosol | 2.3.1.86 | gnl_DSMZ_unitig_0_quiver_consensus_1211454_1209952 or gnl_DSMZ_unitig_0_quiver_consensus_1603439_1601883 or gnl_DSMZ_unitig_0_quiver_consensus_1950703_1951665 or gnl_DSMZ_unitig_0_quiver_consensus_1952090_1953304 or gnl_DSMZ_unitig_0_quiver_consensus_230616_232151 or gnl_DSMZ_unitig_0_quiver_consensus_2468407_2469864 or gnl_DSMZ_unitig_0_quiver_consensus_3286444_3284924 or gnl_DSMZ_unitig_0_quiver_consensus_3290006_3288423 or gnl_DSMZ_unitig_0_quiver_consensus_516676_518130 or gnl_DSMZ_unitig_0_quiver_consensus_912853_911351 | -
(3R)-3-Hydroxytetradecanoyl-[acyl-carrier-protein]:NADP+ oxidoreductase | NADP + HMA ⇌ H+ + NADPH + 3-oxotetradecanoyl-acp | cytosol | 2.3.1.86 | gnl_DSMZ_unitig_0_quiver_consensus_1211454_1209952 or gnl_DSMZ_unitig_0_quiver_consensus_1603439_1601883 or gnl_DSMZ_unitig_0_quiver_consensus_230616_232151 or gnl_DSMZ_unitig_0_quiver_consensus_2468407_2469864 or gnl_DSMZ_unitig_0_quiver_consensus_3286444_3284924 or gnl_DSMZ_unitig_0_quiver_consensus_3290006_3288423 or gnl_DSMZ_unitig_0_quiver_consensus_511825_511067 or gnl_DSMZ_unitig_0_quiver_consensus_516676_518130 or gnl_DSMZ_unitig_0_quiver_consensus_912853_911351 | -
(3R)-3-Hydroxybutanoyl-[acyl-carrier-protein] hydro-lyase | (R)-3-Hydroxybutanoyl-[acyl-carrier protein] → H2O + But-2-enoyl-[acyl-carrier protein] | cytosol | 4.2.1.59, 4.2.1.58, 4.2.1.60, 4.2.1.61 | - | -
Butyryl-[acyl-carrier protein]:malonyl-CoA C-acyltransferase(decarboxylating, oxoacyl- and enoyl-reducing) | H+ + NADH + But-2-enoyl-[acyl-carrier protein] → NAD + Butyryl-ACP | cytosol | 2.3.1.86 | gnl_DSMZ_unitig_0_quiver_consensus_1211454_1209952 or gnl_DSMZ_unitig_0_quiver_consensus_1603439_1601883 or gnl_DSMZ_unitig_0_quiver_consensus_1694749_1694015 or gnl_DSMZ_unitig_0_quiver_consensus_230616_232151 or gnl_DSMZ_unitig_0_quiver_consensus_2468407_2469864 or gnl_DSMZ_unitig_0_quiver_consensus_3286444_3284924 or gnl_DSMZ_unitig_0_quiver_consensus_3290006_3288423 or gnl_DSMZ_unitig_0_quiver_consensus_516676_518130 or gnl_DSMZ_unitig_0_quiver_consensus_912853_911351 | -
butyryl-[acyl-carrier protein]:malonyl-[acyl-carrier-protein] C-acyltransferase (decarboxylating) | H+ + Butyryl-ACP + Malonyl-acyl-carrierprotein- → CO2 + 3-Oxohexanoyl-[acp] + ACP | cytosol | 2.3.1.86 | gnl_DSMZ_unitig_0_quiver_consensus_1211454_1209952 or gnl_DSMZ_unitig_0_quiver_consensus_1603439_1601883 or gnl_DSMZ_unitig_0_quiver_consensus_1950703_1951665 or gnl_DSMZ_unitig_0_quiver_consensus_1952090_1953304 or gnl_DSMZ_unitig_0_quiver_consensus_230616_232151 or gnl_DSMZ_unitig_0_quiver_consensus_2468407_2469864 or gnl_DSMZ_unitig_0_quiver_consensus_3286444_3284924 or gnl_DSMZ_unitig_0_quiver_consensus_3290006_3288423 or gnl_DSMZ_unitig_0_quiver_consensus_516676_518130 or gnl_DSMZ_unitig_0_quiver_consensus_912853_911351 | -
(3R)-3-Hydroxyhexanoyl-[acyl-carrier-protein]:NADP+ oxidoreductase | NADP + D-3-Hydroxyhexanoyl-[acp] ⇌ H+ + NADPH + 3-Oxohexanoyl-[acp] | cytosol | 2.3.1.86 | gnl_DSMZ_unitig_0_quiver_consensus_1211454_1209952 or gnl_DSMZ_unitig_0_quiver_consensus_1603439_1601883 or gnl_DSMZ_unitig_0_quiver_consensus_230616_232151 or gnl_DSMZ_unitig_0_quiver_consensus_2468407_2469864 or gnl_DSMZ_unitig_0_quiver_consensus_3286444_3284924 or gnl_DSMZ_unitig_0_quiver_consensus_3290006_3288423 or gnl_DSMZ_unitig_0_quiver_consensus_511825_511067 or gnl_DSMZ_unitig_0_quiver_consensus_516676_518130 or gnl_DSMZ_unitig_0_quiver_consensus_912853_911351 | -
3-hydroxyacyl-[acyl-carrier-protein] dehydratase (n-C4:0) | (R)-3-Hydroxyacyl-[acyl-carrier protein] ⇌ H2O + But-2-enoyl-[acyl-carrier protein] | cytosol | 4.2.1.59, 4.2.1.58, 4.2.1.60, 4.2.1.61 | - | -
(3R)-3-Hydroxybutanoyl-[acyl-carrier-protein] hydro-lyase | D-3-Hydroxyhexanoyl-[acp] ⇌ H2O + (2E)-Hexenoyl-[acp] | cytosol | 2.3.1.86 | gnl_DSMZ_unitig_0_quiver_consensus_1211454_1209952 or gnl_DSMZ_unitig_0_quiver_consensus_1603439_1601883 or gnl_DSMZ_unitig_0_quiver_consensus_230616_232151 or gnl_DSMZ_unitig_0_quiver_consensus_2468407_2469864 or gnl_DSMZ_unitig_0_quiver_consensus_3286444_3284924 or gnl_DSMZ_unitig_0_quiver_consensus_3290006_3288423 or gnl_DSMZ_unitig_0_quiver_consensus_516676_518130 or gnl_DSMZ_unitig_0_quiver_consensus_912853_911351 | -
Hexanoyl-[acyl-carrier protein]:malonyl-CoA C-acyltransferase(decarboxylating, oxoacyl- and enoyl-reducing) | H+ + NADH + (2E)-Hexenoyl-[acp] → NAD + Hexanoyl-ACP | cytosol | 2.3.1.86 | gnl_DSMZ_unitig_0_quiver_consensus_1211454_1209952 or gnl_DSMZ_unitig_0_quiver_consensus_1603439_1601883 or gnl_DSMZ_unitig_0_quiver_consensus_1694749_1694015 or gnl_DSMZ_unitig_0_quiver_consensus_230616_232151 or gnl_DSMZ_unitig_0_quiver_consensus_2468407_2469864 or gnl_DSMZ_unitig_0_quiver_consensus_3286444_3284924 or gnl_DSMZ_unitig_0_quiver_consensus_3290006_3288423 or gnl_DSMZ_unitig_0_quiver_consensus_516676_518130 or gnl_DSMZ_unitig_0_quiver_consensus_912853_911351 | -
hexanoyl-[acyl-carrier protein]:malonyl-[acyl-carrier-protein] C-acyltransferase (decarboxylating) | H+ + Hexanoyl-ACP + Malonyl-acyl-carrierprotein- → CO2 + 3-oxooctanoyl-acp + ACP | cytosol | 2.3.1.86 | gnl_DSMZ_unitig_0_quiver_consensus_1211454_1209952 or gnl_DSMZ_unitig_0_quiver_consensus_1603439_1601883 or gnl_DSMZ_unitig_0_quiver_consensus_1950703_1951665 or gnl_DSMZ_unitig_0_quiver_consensus_1952090_1953304 or gnl_DSMZ_unitig_0_quiver_consensus_230616_232151 or gnl_DSMZ_unitig_0_quiver_consensus_2468407_2469864 or gnl_DSMZ_unitig_0_quiver_consensus_3286444_3284924 or gnl_DSMZ_unitig_0_quiver_consensus_3290006_3288423 or gnl_DSMZ_unitig_0_quiver_consensus_516676_518130 or gnl_DSMZ_unitig_0_quiver_consensus_912853_911351 | -
(3R)-3-Hydroxyoctanoyl-[acyl-carrier-protein]:NADP+ oxidoreductase | NADP + (R)-3-Hydroxyoctanoyl-[acyl-carrier protein] ⇌ H+ + NADPH + 3-oxooctanoyl-acp | cytosol | 2.3.1.86 | gnl_DSMZ_unitig_0_quiver_consensus_1211454_1209952 or gnl_DSMZ_unitig_0_quiver_consensus_1603439_1601883 or gnl_DSMZ_unitig_0_quiver_consensus_230616_232151 or gnl_DSMZ_unitig_0_quiver_consensus_2468407_2469864 or gnl_DSMZ_unitig_0_quiver_consensus_3286444_3284924 or gnl_DSMZ_unitig_0_quiver_consensus_3290006_3288423 or gnl_DSMZ_unitig_0_quiver_consensus_511825_511067 or gnl_DSMZ_unitig_0_quiver_consensus_516676_518130 or gnl_DSMZ_unitig_0_quiver_consensus_912853_911351 | -
(3R)-3-Hydroxypalmitoyl-[acyl-carrier-protein] hydro-lyase | R-3-hydroxypalmitoyl-acyl-carrierprotein- ⇌ H2O + (2E)-Hexadecenoyl-[acp] | cytosol | 2.3.1.86 | gnl_DSMZ_unitig_0_quiver_consensus_1211454_1209952 or gnl_DSMZ_unitig_0_quiver_consensus_1603439_1601883 or gnl_DSMZ_unitig_0_quiver_consensus_230616_232151 or gnl_DSMZ_unitig_0_quiver_consensus_2468407_2469864 or gnl_DSMZ_unitig_0_quiver_consensus_3286444_3284924 or gnl_DSMZ_unitig_0_quiver_consensus_3290006_3288423 or gnl_DSMZ_unitig_0_quiver_consensus_516676_518130 or gnl_DSMZ_unitig_0_quiver_consensus_912853_911351 | -
Hexadecanoyl-[acyl-carrier protein]:malonyl-CoA C-acyltransferase(decarboxylating, oxoacyl- and enoyl-reducing) | H+ + NADH + (2E)-Hexadecenoyl-[acp] → NAD + hexadecanoyl-acp | cytosol | 2.3.1.86 | gnl_DSMZ_unitig_0_quiver_consensus_1211454_1209952 or gnl_DSMZ_unitig_0_quiver_consensus_1603439_1601883 or gnl_DSMZ_unitig_0_quiver_consensus_1694749_1694015 or gnl_DSMZ_unitig_0_quiver_consensus_230616_232151 or gnl_DSMZ_unitig_0_quiver_consensus_2468407_2469864 or gnl_DSMZ_unitig_0_quiver_consensus_3286444_3284924 or gnl_DSMZ_unitig_0_quiver_consensus_3290006_3288423 or gnl_DSMZ_unitig_0_quiver_consensus_516676_518130 or gnl_DSMZ_unitig_0_quiver_consensus_912853_911351 | -
trans hexadecenoyl-[acp] reductase | H+ + NADH + (2E)-Hexadecenoyl-[acp] → NAD + Palmitoyl-ACP | cytosol | 1.3.1.9 | gnl_DSMZ_unitig_0_quiver_consensus_1694749_1694015 | -
3-oxoacyl-[acyl-carrier-protein] synthase (n-C18:0) | H+ + Malonyl-acyl-carrierprotein- + Palmitoyl-ACP → CO2 + ACP + 3-Oxooctadecanoyl-[acyl-carrier protein] | cytosol | 2.3.1.179, 2.3.1.41 | gnl_DSMZ_unitig_0_quiver_consensus_1952090_1953304 | -
3-oxoacyl-[acyl-carrier-protein] reductase (n-C18:0) | H+ + NADPH + 3-Oxooctadecanoyl-[acyl-carrier protein] ⇌ NADP + R-3-Hydroxyoctadecanoyl-acyl-carrierprotein- | cytosol | 1.1.1.100 | gnl_DSMZ_unitig_0_quiver_consensus_511825_511067 | -
3-hydroxyacyl-[acyl-carrier-protein] dehydratase (n-C18:0) | R-3-Hydroxyoctadecanoyl-acyl-carrierprotein- → H2O + trans-octadec-2-enoyl-[acyl-carrier protein] | cytosol | 4.2.1.59, 4.2.1.58, 4.2.1.60, 4.2.1.61 | - | -
(3R)-3-Hydroxybutanoyl-[acyl-carrier-protein] hydro-lyase | (R)-3-Hydroxyoctanoyl-[acyl-carrier protein] → H2O + (2E)-Octenoyl-[acp] | cytosol | 2.3.1.86 | gnl_DSMZ_unitig_0_quiver_consensus_1211454_1209952 or gnl_DSMZ_unitig_0_quiver_consensus_1603439_1601883 or gnl_DSMZ_unitig_0_quiver_consensus_230616_232151 or gnl_DSMZ_unitig_0_quiver_consensus_2468407_2469864 or gnl_DSMZ_unitig_0_quiver_consensus_3286444_3284924 or gnl_DSMZ_unitig_0_quiver_consensus_3290006_3288423 or gnl_DSMZ_unitig_0_quiver_consensus_516676_518130 or gnl_DSMZ_unitig_0_quiver_consensus_912853_911351 | -
Octanoyl-[acyl-carrier protein]:malonyl-CoA C-acyltransferase(decarboxylating, oxoacyl- and enoyl-reducing) | H+ + NADH + (2E)-Octenoyl-[acp] → NAD + Octanoyl-ACP | cytosol | 2.3.1.86 | gnl_DSMZ_unitig_0_quiver_consensus_1211454_1209952 or gnl_DSMZ_unitig_0_quiver_consensus_1603439_1601883 or gnl_DSMZ_unitig_0_quiver_consensus_1694749_1694015 or gnl_DSMZ_unitig_0_quiver_consensus_230616_232151 or gnl_DSMZ_unitig_0_quiver_consensus_2468407_2469864 or gnl_DSMZ_unitig_0_quiver_consensus_3286444_3284924 or gnl_DSMZ_unitig_0_quiver_consensus_3290006_3288423 or gnl_DSMZ_unitig_0_quiver_consensus_516676_518130 or gnl_DSMZ_unitig_0_quiver_consensus_912853_911351 | -
Octanoyl-[acyl-carrier protein]:malonyl-[acyl-carrier-protein] C-acyltransferase (decarboxylating) | H+ + Octanoyl-ACP + Malonyl-acyl-carrierprotein- → CO2 + 3-oxodecanoyl-acp + ACP | cytosol | 2.3.1.86 | gnl_DSMZ_unitig_0_quiver_consensus_1211454_1209952 or gnl_DSMZ_unitig_0_quiver_consensus_1603439_1601883 or gnl_DSMZ_unitig_0_quiver_consensus_1950703_1951665 or gnl_DSMZ_unitig_0_quiver_consensus_1952090_1953304 or gnl_DSMZ_unitig_0_quiver_consensus_230616_232151 or gnl_DSMZ_unitig_0_quiver_consensus_2468407_2469864 or gnl_DSMZ_unitig_0_quiver_consensus_3286444_3284924 or gnl_DSMZ_unitig_0_quiver_consensus_3290006_3288423 or gnl_DSMZ_unitig_0_quiver_consensus_516676_518130 or gnl_DSMZ_unitig_0_quiver_consensus_912853_911351 | -
(3R)-3-Hydroxydecanoyl-[acyl-carrier-protein]:NADP+ oxidoreductase | H+ + NADPH + 3-oxodecanoyl-acp → NADP + (R)-3-Hydroxydecanoyl-[acyl-carrier protein] | cytosol | 2.3.1.86 | gnl_DSMZ_unitig_0_quiver_consensus_1211454_1209952 or gnl_DSMZ_unitig_0_quiver_consensus_1603439_1601883 or gnl_DSMZ_unitig_0_quiver_consensus_230616_232151 or gnl_DSMZ_unitig_0_quiver_consensus_2468407_2469864 or gnl_DSMZ_unitig_0_quiver_consensus_3286444_3284924 or gnl_DSMZ_unitig_0_quiver_consensus_3290006_3288423 or gnl_DSMZ_unitig_0_quiver_consensus_511825_511067 or gnl_DSMZ_unitig_0_quiver_consensus_516676_518130 or gnl_DSMZ_unitig_0_quiver_consensus_912853_911351 | -
(3R)-3-Hydroxybutanoyl-[acyl-carrier-protein] hydro-lyase | (R)-3-Hydroxydecanoyl-[acyl-carrier protein] ⇌ H2O + (2E)-Decenoyl-[acp] | cytosol | 2.3.1.86 | gnl_DSMZ_unitig_0_quiver_consensus_1211454_1209952 or gnl_DSMZ_unitig_0_quiver_consensus_1603439_1601883 or gnl_DSMZ_unitig_0_quiver_consensus_230616_232151 or gnl_DSMZ_unitig_0_quiver_consensus_2468407_2469864 or gnl_DSMZ_unitig_0_quiver_consensus_3286444_3284924 or gnl_DSMZ_unitig_0_quiver_consensus_3290006_3288423 or gnl_DSMZ_unitig_0_quiver_consensus_516676_518130 or gnl_DSMZ_unitig_0_quiver_consensus_912853_911351 | -
Decanoyl-[acyl-carrier protein]:malonyl-CoA C-acyltransferase(decarboxylating, oxoacyl- and enoyl-reducing) | H+ + NADH + (2E)-Decenoyl-[acp] → NAD + Decanoyl-ACP | cytosol | 2.3.1.86 | gnl_DSMZ_unitig_0_quiver_consensus_1211454_1209952 or gnl_DSMZ_unitig_0_quiver_consensus_1603439_1601883 or gnl_DSMZ_unitig_0_quiver_consensus_1694749_1694015 or gnl_DSMZ_unitig_0_quiver_consensus_230616_232151 or gnl_DSMZ_unitig_0_quiver_consensus_2468407_2469864 or gnl_DSMZ_unitig_0_quiver_consensus_3286444_3284924 or gnl_DSMZ_unitig_0_quiver_consensus_3290006_3288423 or gnl_DSMZ_unitig_0_quiver_consensus_516676_518130 or gnl_DSMZ_unitig_0_quiver_consensus_912853_911351 | -
Decanoyl-[acyl-carrier protein]:malonyl-[acyl-carrier-protein] C-acyltransferase (decarboxylating) | H+ + Decanoyl-ACP + Malonyl-acyl-carrierprotein- → CO2 + 3-oxododecanoyl-acp + ACP | cytosol | 2.3.1.86 | gnl_DSMZ_unitig_0_quiver_consensus_1211454_1209952 or gnl_DSMZ_unitig_0_quiver_consensus_1603439_1601883 or gnl_DSMZ_unitig_0_quiver_consensus_1950703_1951665 or gnl_DSMZ_unitig_0_quiver_consensus_1952090_1953304 or gnl_DSMZ_unitig_0_quiver_consensus_230616_232151 or gnl_DSMZ_unitig_0_quiver_consensus_2468407_2469864 or gnl_DSMZ_unitig_0_quiver_consensus_3286444_3284924 or gnl_DSMZ_unitig_0_quiver_consensus_3290006_3288423 or gnl_DSMZ_unitig_0_quiver_consensus_516676_518130 or gnl_DSMZ_unitig_0_quiver_consensus_912853_911351 | -
(3R)-3-Hydroxydodecanoyl-[acyl-carrier-protein]:NADP+ oxidoreductase | NADP + D-3-Hydroxydodecanoyl-[acp] ⇌ H+ + NADPH + 3-oxododecanoyl-acp | cytosol | 2.3.1.86 | gnl_DSMZ_unitig_0_quiver_consensus_1211454_1209952 or gnl_DSMZ_unitig_0_quiver_consensus_1603439_1601883 or gnl_DSMZ_unitig_0_quiver_consensus_230616_232151 or gnl_DSMZ_unitig_0_quiver_consensus_2468407_2469864 or gnl_DSMZ_unitig_0_quiver_consensus_3286444_3284924 or gnl_DSMZ_unitig_0_quiver_consensus_3290006_3288423 or gnl_DSMZ_unitig_0_quiver_consensus_511825_511067 or gnl_DSMZ_unitig_0_quiver_consensus_516676_518130 or gnl_DSMZ_unitig_0_quiver_consensus_912853_911351 | -
(3R)-3-Hydroxypalmitoyl-[acyl-carrier-protein] hydro-lyase | HMA ⇌ H2O + (2E)-Tetradecenoyl-[acp] | cytosol | 2.3.1.86 | gnl_DSMZ_unitig_0_quiver_consensus_1211454_1209952 or gnl_DSMZ_unitig_0_quiver_consensus_1603439_1601883 or gnl_DSMZ_unitig_0_quiver_consensus_230616_232151 or gnl_DSMZ_unitig_0_quiver_consensus_2468407_2469864 or gnl_DSMZ_unitig_0_quiver_consensus_3286444_3284924 or gnl_DSMZ_unitig_0_quiver_consensus_3290006_3288423 or gnl_DSMZ_unitig_0_quiver_consensus_516676_518130 or gnl_DSMZ_unitig_0_quiver_consensus_912853_911351 | -
Tetradecanoyl-[acyl-carrier protein]:malonyl-CoA C-acyltransferase(decarboxylating, oxoacyl- and enoyl-reducing) | H+ + NADH + (2E)-Tetradecenoyl-[acp] → NAD + Myristoyl-ACP | cytosol | 2.3.1.86 | gnl_DSMZ_unitig_0_quiver_consensus_1211454_1209952 or gnl_DSMZ_unitig_0_quiver_consensus_1603439_1601883 or gnl_DSMZ_unitig_0_quiver_consensus_1694749_1694015 or gnl_DSMZ_unitig_0_quiver_consensus_230616_232151 or gnl_DSMZ_unitig_0_quiver_consensus_2468407_2469864 or gnl_DSMZ_unitig_0_quiver_consensus_3286444_3284924 or gnl_DSMZ_unitig_0_quiver_consensus_3290006_3288423 or gnl_DSMZ_unitig_0_quiver_consensus_516676_518130 or gnl_DSMZ_unitig_0_quiver_consensus_912853_911351 | -
Tetradecanoyl-[acyl-carrier protein]:malonyl-[acyl-carrier-protein] C-acyltransferase (decarboxylating) | H+ + Myristoyl-ACP + Malonyl-acyl-carrierprotein- → CO2 + 3-oxohexadecanoyl-acp + ACP | cytosol | 2.3.1.86 | gnl_DSMZ_unitig_0_quiver_consensus_1211454_1209952 or gnl_DSMZ_unitig_0_quiver_consensus_1603439_1601883 or gnl_DSMZ_unitig_0_quiver_consensus_1950703_1951665 or gnl_DSMZ_unitig_0_quiver_consensus_1952090_1953304 or gnl_DSMZ_unitig_0_quiver_consensus_230616_232151 or gnl_DSMZ_unitig_0_quiver_consensus_2468407_2469864 or gnl_DSMZ_unitig_0_quiver_consensus_3286444_3284924 or gnl_DSMZ_unitig_0_quiver_consensus_3290006_3288423 or gnl_DSMZ_unitig_0_quiver_consensus_516676_518130 or gnl_DSMZ_unitig_0_quiver_consensus_912853_911351 | -
(3R)-3-Hydroxypalmitoyl-[acyl-carrier-protein]:NADP+ oxidoreductase | NADP + R-3-hydroxypalmitoyl-acyl-carrierprotein- ⇌ H+ + NADPH + 3-oxohexadecanoyl-acp | cytosol | 2.3.1.86 | gnl_DSMZ_unitig_0_quiver_consensus_1211454_1209952 or gnl_DSMZ_unitig_0_quiver_consensus_1603439_1601883 or gnl_DSMZ_unitig_0_quiver_consensus_230616_232151 or gnl_DSMZ_unitig_0_quiver_consensus_2468407_2469864 or gnl_DSMZ_unitig_0_quiver_consensus_3286444_3284924 or gnl_DSMZ_unitig_0_quiver_consensus_3290006_3288423 or gnl_DSMZ_unitig_0_quiver_consensus_511825_511067 or gnl_DSMZ_unitig_0_quiver_consensus_516676_518130 or gnl_DSMZ_unitig_0_quiver_consensus_912853_911351 | -
(3R)-3-Hydroxybutanoyl-[acyl-carrier protein]:NADP+ oxidoreductase | NADP + (R)-3-Hydroxybutanoyl-[acyl-carrier protein] ⇌ H+ + NADPH + Acetoacetyl-ACP | cytosol | 2.3.1.86 | gnl_DSMZ_unitig_0_quiver_consensus_1211454_1209952 or gnl_DSMZ_unitig_0_quiver_consensus_1603439_1601883 or gnl_DSMZ_unitig_0_quiver_consensus_230616_232151 or gnl_DSMZ_unitig_0_quiver_consensus_2468407_2469864 or gnl_DSMZ_unitig_0_quiver_consensus_3286444_3284924 or gnl_DSMZ_unitig_0_quiver_consensus_3290006_3288423 or gnl_DSMZ_unitig_0_quiver_consensus_511825_511067 or gnl_DSMZ_unitig_0_quiver_consensus_516676_518130 or gnl_DSMZ_unitig_0_quiver_consensus_912853_911351 | -
acyl-[acyl-carrier-protein]:NAD+ oxidoreductase | H+ + NADH + trans-2,3-Dehydroacyl-[acyl-carrier protein] → NAD + Acyl-[acyl-carrier protein] | cytosol | 1.3.1.9 | gnl_DSMZ_unitig_0_quiver_consensus_1694749_1694015 | -
(3R)-3-Hydroxypalmitoyl-[acyl-carrier protein] hydro-lyase | R-3-hydroxypalmitoyl-acyl-carrierprotein- ⇌ H2O + 2-Hexadecenoyl-[acyl-carrier protein] | cytosol | 4.2.1.59, 4.2.1.58, 4.2.1.60, 4.2.1.61 | - | -
rxn07579 | H+ + NADH + (2E)-Octadecenoyl-[acp] → NAD + Stearoyl-[acyl-carrier protein] | cytosol | 1.3.1.9 | gnl_DSMZ_unitig_0_quiver_consensus_1694749_1694015 | -
3-oxoacyl-[acyl-carrier-protein] synthase (n-C12:1) | H+ + Malonyl-acyl-carrierprotein- + cis-dec-3-enoyl-[acyl-carrier protein] → CO2 + ACP + 3-oxo-cis-dodec-5-enoyl-[acyl-carrier protein] | cytosol | 2.3.1.179, 2.3.1.41 | gnl_DSMZ_unitig_0_quiver_consensus_1952090_1953304 | -
3-oxoacyl-[acyl-carrier-protein] reductase (n-C12:1) | H+ + NADPH + 3-oxo-cis-dodec-5-enoyl-[acyl-carrier protein] ⇌ NADP + (R)-3-hydroxy-cis-dodec-5-enoyl-[acyl-carrier protein] | cytosol | 1.1.1.100 | gnl_DSMZ_unitig_0_quiver_consensus_511825_511067 | -
3-hydroxyacyl-[acyl-carrier-protein] dehydratase (n-C12:1) | (R)-3-hydroxy-cis-dodec-5-enoyl-[acyl-carrier protein] → H2O + trans-3-cis-5-dodecenoyl-[acyl-carrier protein] | cytosol | 4.2.1.59, 4.2.1.58, 4.2.1.60, 4.2.1.61 | - | -
enoyl-[acyl-carrier-protein] reductase (NADH) (n-C12:1) | H+ + NADH + trans-3-cis-5-dodecenoyl-[acyl-carrier protein] ⇌ NAD + cis-dodec-5-enoyl-[acyl-carrier protein] | cytosol | 1.3.1.9 | gnl_DSMZ_unitig_0_quiver_consensus_1694749_1694015 | -
3-oxoacyl-[acyl-carrier-protein] synthase (n-C14:1) | H+ + Malonyl-acyl-carrierprotein- + cis-dodec-5-enoyl-[acyl-carrier protein] → CO2 + ACP + 3-oxo-cis-myristol-7-eoyl-[acyl-carrier protein] | cytosol | 2.3.1.179, 2.3.1.41 | gnl_DSMZ_unitig_0_quiver_consensus_1952090_1953304 | -
3-oxoacyl-[acyl-carrier-protein] reductase (n-C14:1) | H+ + NADPH + 3-oxo-cis-myristol-7-eoyl-[acyl-carrier protein] ⇌ NADP + (R)-3-hydroxy-cis-myristol-7-eoyl-[acyl-carrier protein] | cytosol | 1.1.1.100 | gnl_DSMZ_unitig_0_quiver_consensus_511825_511067 | -
3-hydroxyacyl-[acyl-carrier-protein] dehydratase (n-C14:1) | (R)-3-hydroxy-cis-myristol-7-eoyl-[acyl-carrier protein] → H2O + trans-3-cis-7-myristoleoyl-[acyl-carrier protein] | cytosol | 4.2.1.59, 4.2.1.58, 4.2.1.60, 4.2.1.61 | - | -
enoyl-[acyl-carrier-protein] reductase (NADH) (n-C14:1) | H+ + NADH + trans-3-cis-7-myristoleoyl-[acyl-carrier protein] ⇌ NAD + Tetradecenoyl-ACP | cytosol | 1.3.1.9 | gnl_DSMZ_unitig_0_quiver_consensus_1694749_1694015 | -
3-oxoacyl-[acyl-carrier-protein] synthase (n-C16:1) | H+ + Malonyl-acyl-carrierprotein- + Tetradecenoyl-ACP → CO2 + ACP + 3-oxo-cis-palm-9-eoyl-[acyl-carrier protein] | cytosol | 2.3.1.179, 2.3.1.41 | gnl_DSMZ_unitig_0_quiver_consensus_1952090_1953304 | -
3-oxoacyl-[acyl-carrier-protein] reductase (n-C16:1) | H+ + NADPH + 3-oxo-cis-palm-9-eoyl-[acyl-carrier protein] ⇌ NADP + (R)-3-hydroxy-cis-palm-9-eoyl-[acyl-carrier protein] | cytosol | 1.1.1.100 | gnl_DSMZ_unitig_0_quiver_consensus_511825_511067 | -
3-hydroxyacyl-[acyl-carrier-protein] dehydratase (n-C16:1) | (R)-3-hydroxy-cis-palm-9-eoyl-[acyl-carrier protein] → H2O + trans-3-cis-9-palmitoleoyl-[acyl-carrier protein] | cytosol | 4.2.1.59, 4.2.1.58, 4.2.1.60, 4.2.1.61 | - | -
enoyl-[acyl-carrier-protein] reductase (NADH) (n-C16:1) | H+ + NADH + trans-3-cis-9-palmitoleoyl-[acyl-carrier protein] ⇌ NAD + Hexadecenoyl-ACP | cytosol | 1.3.1.9 | gnl_DSMZ_unitig_0_quiver_consensus_1694749_1694015 | -
3-oxoacyl-[acyl-carrier-protein] synthase (n-C18:1) | H+ + Malonyl-acyl-carrierprotein- + Hexadecenoyl-ACP → CO2 + ACP + 3-oxo-cis-vacc-11-enoyl-[acyl-carrier protein] | cytosol | 2.3.1.179, 2.3.1.41 | gnl_DSMZ_unitig_0_quiver_consensus_1952090_1953304 | -
3-oxoacyl-[acyl-carrier-protein] reductase (n-C18:1) | H+ + NADPH + 3-oxo-cis-vacc-11-enoyl-[acyl-carrier protein] ⇌ NADP + (R)-3-hydroxy-cis-vacc-11-enoyl-[acyl-carrier protein] | cytosol | 1.1.1.100 | gnl_DSMZ_unitig_0_quiver_consensus_511825_511067 | -
3-hydroxyacyl-[acyl-carrier-protein] dehydratase (n-C18:1) | (R)-3-hydroxy-cis-vacc-11-enoyl-[acyl-carrier protein] → H2O + trans-3-cis-11-vacceoyl-[acyl-carrier protein] | cytosol | 4.2.1.59, 4.2.1.58, 4.2.1.60, 4.2.1.61 | - | -
enoyl-[acyl-carrier-protein] reductase (NADH) (n-C18:1) | H+ + NADH + trans-3-cis-11-vacceoyl-[acyl-carrier protein] ⇌ NAD + Octadecenoyl-ACP | cytosol | 1.3.1.9 | gnl_DSMZ_unitig_0_quiver_consensus_1694749_1694015 | -
acyl-CoA oxidase (octadecanoyl-CoA), peroxisomal | H+ + O2 + strcoa → H2O2 + (2E)-Octadecenoyl-CoA | cytosol | 1.3.3.6 | gnl_DSMZ_unitig_0_quiver_consensus_1495936_1494068 or gnl_DSMZ_unitig_0_quiver_consensus_2676364_2675207 | -
acyl-CoA oxidase (hexadecanoyl-CoA), peroxisomal | O2 + Palmitoyl-CoA → H2O2 + (2E)-Hexadecenoyl-CoA | cytosol | 1.3.3.6 | gnl_DSMZ_unitig_0_quiver_consensus_1495936_1494068 or gnl_DSMZ_unitig_0_quiver_consensus_2676364_2675207 | -
acyl-CoA oxidase | O2 + Myristoyl-CoA → H2O2 + (2E)-Tetradecenoyl-CoA | cytosol | 1.3.3.6 | gnl_DSMZ_unitig_0_quiver_consensus_1495936_1494068 or gnl_DSMZ_unitig_0_quiver_consensus_2676364_2675207 | -
acyl-CoA oxidase (dodecanoyl-CoA), peroxisomal | O2 + Lauroyl-CoA → H2O2 + (2E)-Dodecenoyl-CoA | cytosol | 1.3.3.6 | gnl_DSMZ_unitig_0_quiver_consensus_1495936_1494068 or gnl_DSMZ_unitig_0_quiver_consensus_2676364_2675207 | -
acyl-CoA oxidase (decanoyl-CoA), peroxisomal | O2 + Decanoyl-CoA → H2O2 + (2E)-Decenoyl-CoA | cytosol | 1.3.3.6 | gnl_DSMZ_unitig_0_quiver_consensus_1495936_1494068 or gnl_DSMZ_unitig_0_quiver_consensus_2676364_2675207 | -
b-ketoacyl synthetase (Iso-C14:0) | 12 H+ + 8 NADPH + 4 Malonyl-acyl-carrierprotein- + Iso-C6:0 ACP → 4 H2O + 4 CO2 + 8 NADP + 4 ACP + Iso-C14:0 ACP | cytosol | 2.3.1.179, 2.3.1.41 | gnl_DSMZ_unitig_0_quiver_consensus_1952090_1953304 | -
b-ketoacyl synthetase (Iso-C15:0) | 12 H+ + 8 NADPH + 4 Malonyl-acyl-carrierprotein- + Iso-C7:0 ACP → 4 H2O + 4 CO2 + 8 NADP + 4 ACP + iso-C15:0 ACP | cytosol | 2.3.1.179, 2.3.1.41 | gnl_DSMZ_unitig_0_quiver_consensus_1952090_1953304 | -
b-ketoacyl synthetase (C15:0) | 15 H+ + 10 NADPH + 5 Malonyl-acyl-carrierprotein- + Fatty Acid (n-C5:0 ACP) → 5 H2O + 5 CO2 + 10 NADP + 5 ACP + pentadecanoyl-ACP (n-C15:0ACP) | cytosol | 2.3.1.179, 2.3.1.41 | gnl_DSMZ_unitig_0_quiver_consensus_1952090_1953304 | -
b-ketoacyl synthetase (Iso-C16:0) | 15 H+ + 10 NADPH + 5 Malonyl-acyl-carrierprotein- + Iso-C6:0 ACP → 5 H2O + 5 CO2 + 10 NADP + 5 ACP + Iso-C16:0 ACP | cytosol | 2.3.1.179, 2.3.1.41 | gnl_DSMZ_unitig_0_quiver_consensus_1952090_1953304 | -
b-ketoacyl synthetase (C17:0) | 18 H+ + 12 NADPH + 6 Malonyl-acyl-carrierprotein- + Fatty Acid (n-C5:0 ACP) → 6 H2O + 6 CO2 + 12 NADP + 6 ACP + heptadecanoyl-ACP (n-C17:0ACP) | cytosol | 2.3.1.179, 2.3.1.41 | gnl_DSMZ_unitig_0_quiver_consensus_1952090_1953304 | -
MALONYL-ACPDECARBOX-RXN | H+ + Malonyl-acyl-carrierprotein- → CO2 + Acetyl-ACP | cytosol | 2.3.1.179, 2.3.1.41 | gnl_DSMZ_unitig_0_quiver_consensus_1952090_1953304 | -
Acyl-[acyl-carrier-protein]:malonyl-[acyl-carrier-protein] C-acyltransferase (decarboxylating) | H+ + Malonyl-acyl-carrierprotein- + Acetyl-ACP → CO2 + Acetoacetyl-ACP + ACP | cytosol | 2.3.1.86 | gnl_DSMZ_unitig_0_quiver_consensus_1211454_1209952 or gnl_DSMZ_unitig_0_quiver_consensus_1603439_1601883 or gnl_DSMZ_unitig_0_quiver_consensus_1950703_1951665 or gnl_DSMZ_unitig_0_quiver_consensus_1952090_1953304 or gnl_DSMZ_unitig_0_quiver_consensus_230616_232151 or gnl_DSMZ_unitig_0_quiver_consensus_2468407_2469864 or gnl_DSMZ_unitig_0_quiver_consensus_3286444_3284924 or gnl_DSMZ_unitig_0_quiver_consensus_3290006_3288423 or gnl_DSMZ_unitig_0_quiver_consensus_516676_518130 or gnl_DSMZ_unitig_0_quiver_consensus_912853_911351 | -